618.3 (emmamglass/ProbioticsAndWomensHealth): Amino sugar and nucleotide sugar metabolism
Organism: Serratia odorifera
27 reactions and 38 genes.
The model file names no subsystems; reactions are grouped by the subsystem or pathway that their identifiers have in BiGG, VMH, KEGG or MetaCyc, so a group may be only a fragment of its pathway.
The model names genes by KEGG entries, such as pth:PTH_2281. These are probably homologs, not this organism's own genes.

1. chitobiose N-acetylglucosaminohydrolase, EC 3.2.1.52
   Chitobiose + H2O <=> 2 N-Acetyl-beta-D-glucosamine  (cytosol)
   Genes: pth:PTH_2281 or aaxa:NCTC10138_00181 or gdj:Gdia_1396 or sof:NCTC11214_04901 or abra:BN85314460 or srl:SOD_c04210 or ssur:ATE40_002740

2. Protein-N(pai)-phosphohistidine:sugar N(pai)-phosphotransferase, EC 2.7.1.69
   N-Acetyl-beta-D-glucosamine + Protein N-pros-phosphohistidine <=> N-Acetyl-D-glucosamine 6-phosphate + Protein histidine  (cytosol)
   Genes: sof:NCTC11214_05694

3. N-Acetyl-D-glucosamine-6-phosphate amidohydrolase, EC 3.5.1.25
   N-Acetyl-D-glucosamine 6-phosphate + H2O <=> Acetate + D-Glucosamine phosphate  (cytosol)
   Genes: sof:NCTC11214_05697 or srz:AXX16_3951 or spe:Spro_1226 or pjd:Pjdr2_4466 or asg:FB03_08485

4. Atp:D-Glucosamine 6-Phosphotransferase, EC 2.7.1.1, 2.7.1.8
   GLUM + ATP <=> ADP + H+ + D-Glucosamine phosphate  (cytosol)
   Genes: gau:GAU_2004

5. D-Glucosamine-6-Phosphate Aminohydrolase (Ketol Isomerizing), EC 3.5.99.6
   H2O + D-Glucosamine phosphate <=> NH3 + 6-O-phosphonato-beta-D-fructofuranose  (cytosol)
   Genes: sof:NCTC11214_05695

6. Phosphoglucosamine Mutase, EC 5.4.2.10
   D-Glucosamine phosphate <=> D-Glucosamine1-phosphate  (cytosol)
   Genes: sof:NCTC11214_01117

7. Glucosamine-1-Phosphate N-Acetyltransferase, EC 2.3.1.157
   D-Glucosamine1-phosphate + Acetyl-CoA => CoA + H+ + N-Acetyl-D-glucosamine1-phosphate  (cytosol)
   Genes: sof:NCTC11214_01724

8. Udp-N-Acetylglucosamine Diphosphorylase, EC 2.7.7.23
   N-Acetyl-D-glucosamine1-phosphate + UTP <=> PPi + UDP-N-acetylglucosamine  (cytosol)
   Genes: sof:NCTC11214_01724

9. UDP-N-acetyl-D-glucosamine 2-epimerase, EC 5.1.3.14
   UDP-N-acetylglucosamine <=> UDP-N-acetyl-D-mannosamine  (cytosol)
   Genes: sof:NCTC11214_01909

10. UDP-N-acetyl-D-mannosamine:NAD+ 1-oxidoreductase, EC 1.1.1.-, 1.1.1.336
   H2O + 2 NAD + UDP-N-acetyl-D-mannosamine <=> UDP-N-acetyl-D-mannosaminouronate + 2 NADH + 3 H+  (cytosol)
   Genes: sof:NCTC11214_01910

11. Phosphoenolpyruvate:Udp-N-Acetyl-D-Glucosamine 1-Carboxyvinyl-Transferase, EC 2.5.1.7
   UDP-N-acetylglucosamine + Phosphoenolpyruvate => UDP-N-acetylglucosamine enolpyruvate + Phosphate  (cytosol)
   Genes: mpli:E1742_16830 or sof:NCTC11214_02317

12. UDP-N-acetylmuramate:NADP+ oxidoreductase, EC 1.1.1.158, 1.3.1.98
   NADP + UDP-MurNAc <=> NADPH + H+ + UDP-N-acetylglucosamine enolpyruvate  (cytosol)
   Genes: sof:NCTC11214_02068

13. UDP-N-acetylmuramate:NADP+ oxidoreductase, EC 1.1.1.158, 1.3.1.98
   UDP-MurNAc + NAD <=> NADH + H+ + UDP-N-acetylglucosamine enolpyruvate  (cytosol)
   Genes: sof:NCTC11214_02068

14. UDP-N-acetyl-D-glucosamine:NAD+ 6-oxidoreductase, EC 1.1.1.136
   H2O + 2 NAD + UDP-N-acetylglucosamine <=> UDP-N-acetyl-D-glucosaminouronate + 2 NADH + 3 H+  (cytosol)
   Genes: lgy:T479_18795

15. N-Acetyl-D-glucosamine 6-phosphate 2-epimerase, EC 5.1.3.9
   N-Acetyl-D-glucosamine 6-phosphate <=> N-Acetylmannosamine 6-phosphate  (cytosol)
   Genes: len:LEP3755_23670 or smaf:D781_1579

16. Atp:N-Acetyl-D-Glucosamine 6-Phosphotransferase, EC 2.7.1.59
   ATP + N-Acetyl-beta-D-glucosamine <=> ADP + H+ + N-Acetyl-D-glucosamine 6-phosphate  (cytosol)
   Genes: sof:NCTC11214_04893

17. N-Acetylmuramate 6-Phosphate Hydro-Lyase (N-Acetyl-D-Glucosamine 6-Phosphate Forming), EC 4.2.1.126
   2-acetamido-3-O-[(1R)-1-carboxylatoethyl]-2-deoxy-6-O-phosphonato-beta-D-glucopyranose + H2O <=> D-Lactate + N-Acetyl-D-glucosamine 6-phosphate  (cytosol)
   Genes: sof:NCTC11214_03002

18. Protein-N(pai)-phosphohistidine:sugar N(pai)-phosphotransferase, EC 2.7.1.69
   N-Acetylmuramate + Protein N-pros-phosphohistidine <=> 2-acetamido-3-O-[(1R)-1-carboxylatoethyl]-2-deoxy-6-O-phosphonato-beta-D-glucopyranose + Protein histidine  (cytosol)
   Genes: smar:SM39_3061

19. CTP:N-acetylneuraminate cytidylyltransferase, EC 2.7.7.43
   5-acetamido-3,5-dideoxy-D-glycero-beta-D-galacto-non-2-ulopyranosonate + CTP => CMP-N-acetylneuraminate + PPi + H+  (cytosol)
   Genes: bgw:VE98_C0001G0438

20. Ctp:N-Glycoloylneuraminate Cytidylyltransferase, EC 2.7.7.43
   NeuNGc + CTP => CMP-NeuNGc + PPi + H+  (cytosol)
   Genes: bgw:VE98_C0001G0438

21. CDP-4-dehydro-3,6-dideoxy-D-glucose:NAD+ 3-oxydoreductase, EC 1.17.1.1
   CDP-4-dehydro-3,6-dideoxy-D-glucose + H2O + NAD <=> CDP-4-dehydro-6-deoxy-D-glucose + NADH + H+  (cytosol)
   Genes: nzl:D0T92_08275

22. CDP-4-dehydro-3,6-dideoxy-D-glucose:NADP+ 3-oxydoreductase, EC 1.17.1.1
   H2O + NADP + CDP-4-dehydro-3,6-dideoxy-D-glucose <=> NADPH + H+ + CDP-4-dehydro-6-deoxy-D-glucose  (cytosol)
   Genes: nzl:D0T92_08275

23. rxn07473, EC 1.1.1.305
   UDPglucuronate + NAD => UDP-L-Ara4O + NADH + CO2  (cytosol)
   Genes: sof:NCTC11214_04679

24. rxn07474, EC 2.6.1.87, 2.6.1.92
   UDP-L-Ara4O + L-Glutamate <=> UDP-L-Ara4N + 2-Oxoglutarate  (cytosol)
   Genes: drs:DEHRE_13200 or sof:NCTC11214_04681 or vff:VITFI_CDS0491

25. rxn07475, EC 2.1.2.13
   10-Formyltetrahydrofolate + UDP-L-Ara4N <=> UDP-L-Ara4FN + H+ + Tetrahydrofolate  (cytosol)
   Genes: sof:NCTC11214_04679

26. Udp-4-Deoxy-4-Formamido-L-Arabinose:Undecaprenyl-Phosphate 4-Deoxy-4-Formamido-L-Arabinosyltransferase, EC 2.4.2.-, 2.7.8.30
   Undecaprenylphosphate + UDP-L-Ara4FN + H+ <=> Undecaprenyl phosphate alpha-L-Ara4FN + UDP  (cytosol)
   Genes: rvi:RVIR1_03430 or sof:NCTC11214_04680 or acii:C4901_01075

27. phosphoenolpyruvate:2,4-bis(acetylamino)-2,4,6-trideoxy-beta-L-altropyranose transferase (phosphate-hydrolysing, 2,7-acetylamino-transfering, 2-carboxy-2-oxoethyl-forming), EC 2.5.1.97
   2,4-Bis(acetamido)-2,4,6-trideoxy-beta-L-altropyranose + H2O + Phosphoenolpyruvate => 5,7-Bis(acetylamino)-3,5,7,9-tetradeoxy-L-glycero-alpha-L-manno-2-nonulopyranosonic acid + Phosphate  (cytosol)
   Genes: cpaf:C6V80_09010